One subsystem of Path2Models BMID000000142683, a genome-scale metabolic model of Bifidobacterium asteroides (strain PRL2011): 1 reaction and 1 gene.
The model assigns no subsystems; reactions are grouped by the KEGG pathway of their KEGG reaction, so a group may be only a fragment of its pathway. Arrows are two-way because the pipeline did not curate directions.

- H(+) + CoA + N-acetyl demethylphosphinothricin ⇌ acetyl-CoA(4-) + demethyl-phosphinothricin in the intracellular. acetyl-CoA:demethylphosphinothricin N-acetyltransferase (EC 2.3.1.-), encoded by BAST_0970.

Subsystem: Phosphonate and phosphinate metabolism